Energy Metabolism in an organism or community that the file does not name
Subsystem of ThominisUnknown (maureencarey/paradigm), a genome-scale metabolic model of an organism or community that the file does not name. It holds 4 reactions and 1 gene.
The model file names no subsystems; reactions are grouped by the subsystem or pathway that their identifiers have in BiGG, VMH, KEGG or MetaCyc, so a group may be only a fragment of its pathway.

reaction | equation | compartment | EC | gene rule | PMID
ATPS10_3: ATP synthase (10 protons for three ATP) | 3 ADP [cytosol] + 10 H+ [extracellular space] + 3 Phosphate [cytosol] => 3 ATP [cytosol] + 3 H2O [cytosol] + 7 H+ [cytosol] | several | - | THOM_2116-t26_1-p1 | -
FERIRDe: Quinon:iron(III) oxidoreductase | 2 Iron (Fe3+) [extracellular space] + Ubiquinol [cytosol] => 2 Fe2+ [extracellular space] + 2 H+ [extracellular space] + Ubiquinone [cytosol] | several | - | - | -
NADHDH: NADH dehydrogenase | 3 H+ [cytosol] + NADH [cytosol] + Ubiquinone [cytosol] => 2 H+ [extracellular space] + NAD+ [cytosol] + Ubiquinol [cytosol] | several | - | - | -
HYDFDN2r: Ferredoxin NADPH linked hydrogenase | Ferredoxin (oxidized form 4:2) + 2 Hydrogen + NADP+ => Ferredoxin (reduced form 4:2) + 3 H+ + NADPH | cytosol | - | - | -